One subsystem of AGORA2 Escherichia coli DEC3D, a genome-scale metabolic model of Escherichia coli DEC3D, version 2.01: 33 reactions and 38 genes.

1. acyl-CoA dehydrogenase (Isobutiryl-CoA), EC 1.3.8.1
   2 isobutyryl-CoA(4-) + O2 => 2 2-Methylprop-2-enoyl-CoA + 2 Water  (cytosol)
   Genes: BC43_RS23340

2. L-2-aminohexanedioate:L-cysteine:L-valine ligase (AMP-forming, valine-inverting)
   L-2-aminoadipate(1-) + 3 ATP + L-cysteine + Water + L-valine <=> 3 AMP + delta(L-2-Aminoadipyl)-L-cysteinyl-D-valine + 3 proton + 3 Diphosphate  (cytosol)
   Genes: WP_000593265.1

3. (2S)-alpha-Leucine 2,3-aminomutase
   L-leucine <=> (3R)-beta-Leucine  (cytosol)
   Genes: BC43_RS10860

4. dihydroxy-acid dehydratase (2,3-dihydroxy-3-methylbutanoate), EC 4.2.1.9
   (R)-2,3-Dihydroxy-3-methylbutanoate => 3-methyl-2-oxobutanoate + Water  (cytosol)
   Genes: 868146.3.5357.peg

5. 3-methyl-2-oxobutanoate synthase, EC 2.3.3.13, 4.1.3.12
   3-Carboxy-3-hydroxy-4-methylpentanoate + Coenzyme A + proton <=> 3-methyl-2-oxobutanoate + Acetyl-CoA + Water  (cytosol)
   Genes: 868146.3.71.peg

6. Valine Transaminase, EC 2.6.1.42, 2.6.1.6
   2-Oxoglutarate + L-valine <=> 3-methyl-2-oxobutanoate + L-glutamate  (cytosol)
   Genes: 868146.3.5356_18.peg

7. Valine-pyruvate aminotransferase, reversible, EC 2.6.1.66
   Pyruvate + L-valine <=> 3-methyl-2-oxobutanoate + L-alanine  (cytosol)
   Genes: 868146.3.4542.peg

8. Isoleucine Transaminase, EC 2.6.1.42
   2-Oxoglutarate + L-isoleucine <=> 3-methyl-2-oxopentanoate + L-glutamate  (cytosol)
   Genes: 868146.3.5356_18.peg

9. 2-oxoisovalerate dehydrogenase (acylating; 3-methyl-2-oxopentanoate), EC 1.2.1.25
   3-methyl-2-oxopentanoate + Coenzyme A + Nicotinamide adenine dinucleotide => 2-methylbutanoyl-CoA(4-) + Carbon dioxide + Nicotinamide adenine dinucleotide - reduced  (cytosol)

10. (S)-2-methylbutanoyl-CoA:oxygen 2,3-oxidoreductase, EC 1.3.8.1
   2 2-methylbutanoyl-CoA(4-) + O2 => 2 2-methylcrotonoyl-CoA(4-) + 2 Water  (cytosol)
   Genes: BC43_RS23340

11. Leucine Transaminase, EC 2.6.1.42, 2.6.1.6, 2.6.1.67
   2-Oxoglutarate + L-leucine <=> 4-methyl-2-oxopentanoate + L-glutamate  (cytosol)
   Genes: 868146.3.5356_18.peg

12. 2-oxoisovalerate dehydrogenase (acylating; 4-methyl-2-oxopentaoate), EC 1.2.1.25
   4-methyl-2-oxopentanoate + Coenzyme A + Nicotinamide adenine dinucleotide <=> Carbon dioxide + Isovaleryl-CoA + Nicotinamide adenine dinucleotide - reduced  (cytosol)

13. 3 hydroxyisobutyrate dehydrogenase, EC 1.1.1.31
   3-hydroxy-2-methylpropanoate + Nicotinamide adenine dinucleotide => 2-methyl-3-oxopropanoate + proton + Nicotinamide adenine dinucleotide - reduced  (cytosol)
   Genes: BC43_RS10520 or BC43_RS00485

14. (2R,3S)-3-methylmalate:NAD+ oxidoreductase
   D-erythro-3-Methylmalate + Nicotinamide adenine dinucleotide => 2-Oxobutanoate + Carbon dioxide + Nicotinamide adenine dinucleotide - reduced  (cytosol)
   Genes: 868146.3.70.peg

15. (S)-2-Aceto-2-hydroxybutanoate pyruvate-lyase (carboxylating), EC 2.2.1.6
   2-Oxobutanoate + Hydroxy ethyl Thiamin diphosphate <=> (S)-2-Aceto-2-hydroxybutanoate + Thiamine diphosphate  (cytosol)
   Genes: 868146.3.4700_7.peg or 868146.3.4701_6.peg or 868146.3.5354_6.peg or 868146.3.5355_7.peg or 868146.3.73_6.peg or 868146.3.74_7.peg

16. (S)-2-Aceto-2-hydroxybutanoate isomerase, EC 1.1.1.86, 5.4.99.3
   (S)-2-Aceto-2-hydroxybutanoate <=> (R)-3-Hydroxy-3-methyl-2-oxopentanoate  (cytosol)
   Genes: (BC43_RS00845 or WP_001301798.1) or (BC43_RS00845 or WP_001301798.1)

17. (R)-2,3-Dihydroxy-3-methylpentanoate:NADP+ oxidoreductase, EC 1.1.1.86
   (R)-2,3-Dihydroxy-3-methylpentanoate + Nicotinamide adenine dinucleotide phosphate <=> (R)-3-Hydroxy-3-methyl-2-oxopentanoate + proton + Nicotinamide adenine dinucleotide phosphate - reduced  (cytosol)
   Genes: (WP_001301798.1 or BC43_RS00845) or (WP_001301798.1 or BC43_RS00845)

18. ketol-acid reductoisomerase (2-Acetolactate), EC 1.1.1.86
   (S)-2-Aceto-2-hydroxybutanoate + proton + Nicotinamide adenine dinucleotide phosphate - reduced <=> (R)-2,3-Dihydroxy-3-methylpentanoate + Nicotinamide adenine dinucleotide phosphate  (cytosol)
   Genes: 868146.3.5360.peg

19. Dihydroxy-acid dehydratase (2,3-dihydroxy-3-methylpentanoate), EC 4.2.1.9
   (R)-2,3-Dihydroxy-3-methylpentanoate => 3-methyl-2-oxopentanoate + Water  (cytosol)
   Genes: 868146.3.5357.peg

20. pyruvatethiamin diphosphate acetaldehydetransferase, EC 2.2.1.6
   proton + Pyruvate + Thiamine diphosphate => Carbon dioxide + Hydroxy ethyl Thiamin diphosphate  (cytosol)
   Genes: ((BC43_RS24055 or BC43_RS00875 or BC43_RS03870) and (BC43_RS24050 or WP_001301948.1 or BC43_RS00870 or BC43_RS03875)) or (WP_000003820.1 or BC43_RS23885) or (WP_000751612.1 or WP_000168421.1)

21. 2-Acetolactate pyruvate-lyase (carboxylating), EC 2.2.1.6
   (S)-2-Acetolactate + Thiamine diphosphate <=> Hydroxy ethyl Thiamin diphosphate + Pyruvate  (cytosol)
   Genes: 868146.3.4700_7.peg or 868146.3.4701_6.peg or 868146.3.5354_6.peg or 868146.3.5355_7.peg or 868146.3.73_6.peg or 868146.3.74_7.peg

22. acetolactate synthase, EC 2.2.1.6
   proton + 2 Pyruvate => (S)-2-Acetolactate + Carbon dioxide  (cytosol)
   Genes: WP_000751612.1 or WP_000168421.1

23. (S)-2-Acetolactate isomerase, EC 5.4.99.3, 1.1.1.86
   (S)-2-Acetolactate <=> 2-Oxo-3-hydroxyisovalerate  (cytosol)
   Genes: 868146.3.5360.peg

24. ketol-acid reductoisomerase (2,3-dihydroxy-3-methylbutanoate), EC 1.1.1.86
   (R)-2,3-Dihydroxy-3-methylbutanoate + Nicotinamide adenine dinucleotide phosphate <=> 2-Oxo-3-hydroxyisovalerate + proton + Nicotinamide adenine dinucleotide phosphate - reduced  (cytosol)
   Genes: 868146.3.5360.peg

25. ketol-acid reductoisomerase (2,3-dihydroxy-3-methylbutanoate), EC 1.1.1.86
   (R)-2,3-Dihydroxy-3-methylbutanoate + Nicotinamide adenine dinucleotide phosphate <=> (S)-2-Acetolactate + proton + Nicotinamide adenine dinucleotide phosphate - reduced  (cytosol)
   Genes: 868146.3.5360.peg

26. Lipoamide synthase, EC 1.2.4.1
   S-Acetyldihydrolipoamide + Thiamine diphosphate => Hydroxy ethyl Thiamin diphosphate + lipoamide  (cytosol)
   Genes: WP_000003820.1 or BC43_RS23885

27. 3-isopropylmalate dehydrogenase (EC 1.1.1.85)
   3-Carboxy-2-hydroxy-4-methylpentanoate + Nicotinamide adenine dinucleotide <=> 3-Carboxy-4-methyl-2-oxopentanoate + proton + Nicotinamide adenine dinucleotide - reduced  (cytosol)
   Genes: 868146.3.70.peg

28. 2-Oxo-4-methyl-3-carboxypentanoate decarboxylation, EC 1.1.1.85
   3-Carboxy-4-methyl-2-oxopentanoate + proton => 4-methyl-2-oxopentanoate + Carbon dioxide  (cytosol)

29. 3-isopropylmalate dehydratase, EC 4.2.1.33
   3-Carboxy-2-hydroxy-4-methylpentanoate <=> 2-Isopropylmaleate + Water  (cytosol)
   Genes: 868146.3.68_16.peg or 868146.3.69_15.peg

30. 2-isopropylmalate hydratase, EC 4.2.1.33
   2-Isopropylmaleate + Water <=> 3-Carboxy-3-hydroxy-4-methylpentanoate  (cytosol)
   Genes: 868146.3.68_16.peg or 868146.3.69_15.peg

31. 2-Methylacetyl-CoA thiolase, EC 2.3.1.16
   2-methylacetoacetyl-CoA(4-) + Coenzyme A => Acetyl-CoA + Propanoyl-CoA  (cytosol)
   Genes: WP_000438736.1 or WP_000531969.1 or BC43_RS00490 or BC43_RS10515

32. Methylmalonyl Coenzyme A Decarboxylase, EC 4.1.1.9
   proton + (S)-methylmalonyl-CoA(5-) => Carbon dioxide + Propanoyl-CoA  (cytosol)
   Genes: BC43_RS07835 or WP_000122080.1

33. (2R,3S)-2-methylmalyl-CoA hydro-lyase (2-methylfumaryl-CoA-forming)
   L-erythro-3-Methylmalyl-CoA <=> Water + proton + Mesaconyl-CoA  (cytosol)
   Genes: BC43_RS10520 or BC43_RS00485

Subsystem: Valine, leucine, and isoleucine metabolism